One subsystem of Clostridium_innocuum_HFG2 (aitorres2/Analysis-of-Metabolic-Interactions-in-a-Synthetic-Consortium-Including-Butyrogenic-Gut-Microbes), a genome-scale metabolic model of [Clostridium] innocuum: 6 reactions and 5 genes.

1. Glycolate:NAD+ oxidoreductase, EC 1.1.1.26
   NAD + Glycolate → H+ + Glyoxalate + NADH  (cytosol)
   Genes: contig_43_3604_2678 or contig_52_14954_14013

2. D-Glycerate:NAD+ 2-oxidoreductase, EC 1.1.1.26
   NAD + Glycerate ⇌ H+ + NADH + Hydroxypyruvate  (cytosol)
   Genes: contig_43_3604_2678 or contig_5_63095_62226 or contig_52_14954_14013

3. ATP:(R)-glycerate 3-phosphotransferase, EC 2.7.1.31
   ATP + Glycerate → H+ + ADP + 3-Phosphoglycerate  (cytosol)
   Genes: contig_11_20513_19386

4. ATP:(R)-glycerate 2-phosphotransferase, EC 2.7.1.165
   ATP + Glycerate → H+ + ADP + 2-Phospho-D-glycerate  (cytosol)
   Genes: contig_11_20513_19386

5. 5,10-Methylenetetrahydrofolate:glycine hydroxymethyltransferase, EC 2.1.2.1
   H2O + Glycine + 5-10-Methylenetetrahydrofolate ⇌ L-Serine + Tetrahydrofolate  (cytosol)
   Genes: contig_35_12662_11454

6. 5,10-methylenetetrahydromethanopterin:glycine hydroxymethyltransferase, EC 2.1.2.1
   L-Serine + H4MPT → H2O + Glycine + 5,10-Methylenetetrahydromethanopterin  (cytosol)
   Genes: contig_35_12662_11454 Closed in the default model.

Genes: contig_43_3604_2678, contig_52_14954_14013, contig_35_12662_11454, contig_5_63095_62226, contig_11_20513_19386

Subsystem: photorespiration